Biotin metabolism in Staphylococcus aureus subsp. aureus str. Newman
Subsystem of 426430.24 (emmamglass/PATHGENN), a genome-scale metabolic model of Staphylococcus aureus subsp. aureus str. Newman. It holds 6 reactions and 6 genes.
The model file names no subsystems; reactions are grouped by the subsystem or pathway that their identifiers have in BiGG, VMH, KEGG or MetaCyc, so a group may be only a fragment of its pathway.
Gene identifiers with a prefix, such as sac:SACOL1496, appear to be sequence matches in KEGG and can belong to other species.

reaction | equation | compartment | EC | gene rule | PMID
Biotin:CoA ligase (AMP-forming) | BIOT + ATP => Biotinyl-5-AMP + PPi | cytosol | 6.2.1.11, 6.3.4.10, 6.3.4.11 | sac:SACOL1496 | -
Biotinyl-5'-AMP:apo-[carboxylase] ligase (AMP-forming) | Apo-[carboxylase] + Biotinyl-5-AMP <=> Holo-[carboxylase] + AMP + 2 H+ | cytosol | 6.3.4.10, 6.3.4.11, 6.3.4.15 | sac:SACOL1496 | -
6-Carboxyhyxanoate:CoA ligase (AMP-forming) | Pimelate + ATP + CoA => Pimeloyl-CoA + PPi + AMP + H+ | cytosol | 6.2.1.14 | sau:SA2211 | -
6-Carboxyhexanoyl-Coa:L-Alanine C-Carboxyhexanoyltransferase (Decarboxylating) | L-Alanine + Pimeloyl-CoA + H+ <=> 8-Amino-7-oxononanoate + CoA + CO2 | cytosol | 2.3.1.47 | sac:SACOL2425 | -
7,8-diaminonanoate transaminase | S-Adenosyl-L-methionine + 8-Amino-7-oxononanoate <=> S-Adenosyl-4-methylthio-2-oxobutanoate + 7-8-Diaminononanoate | cytosol | 2.6.1.62 | sac:SACOL2427 | -
7,8-Diaminononanoate:carbon-dioxide cyclo-ligase | 7-8-Diaminononanoate + ATP + CO2 => Dethiobiotin + ADP + Phosphate + 3 H+ | cytosol | 6.3.3.3 | sac:SACOL2428 or sgl:SG1466 | -